A KEGG organism pathway
Organism: Mycobacterium tuberculosis CCDC5079 (Prokaryotes > Bacteria > Actinomycetota > Mycobacterium)
Genes are placed on KEGG's reference pathway by orthology. The organism may not use every step.

Reaction sequence 1:
(1) Pyruvate => (S)-2-Acetolactate. (S)-2-Acetolactate + CO2 <=> 2 Pyruvate (R00226, EC 2.2.1.6). Catalysed by acetolactate synthase I/II/III large subunit: ilvB1 (CFBS_3168), ilvB2 (CFBS_3687), ilvX (CFBS_3725); acetolactate synthase I/III small subunit: ilvN (CFBS_3167).
(2) (S)-2-Acetolactate <=> 3-Hydroxy-3-methyl-2-oxobutanoic acid (R05071, EC 1.1.1.86). Catalysed by ketol-acid reductoisomerase: ilvC (CFBS_3166).
(3) 3-Hydroxy-3-methyl-2-oxobutanoic acid => (R)-2,3-Dihydroxy-3-methylbutanoate. (R)-2,3-Dihydroxy-3-methylbutanoate + NADP+ <=> 3-Hydroxy-3-methyl-2-oxobutanoic acid + NADPH + H+ (R04440, EC 1.1.1.86). Catalysed by ketol-acid reductoisomerase: ilvC.
Alternative to steps 2-3: (S)-2-Acetolactate => (R)-2,3-Dihydroxy-3-methylbutanoate. (R)-2,3-Dihydroxy-3-methylbutanoate + NADP+ <=> (S)-2-Acetolactate + NADPH + H+ (R04439, EC 1.1.1.86). Catalysed by ketol-acid reductoisomerase: ilvC.
(4) (R)-2,3-Dihydroxy-3-methylbutanoate => 3-Methyl-2-oxobutanoic acid. (R)-2,3-Dihydroxy-3-methylbutanoate <=> 3-Methyl-2-oxobutanoic acid + H2O (R04441, EC 4.2.1.9). Catalysed by dihydroxy-acid dehydratase: ilvD (CFBS_0205).
(5) 3-Methyl-2-oxobutanoic acid <=> L-Valine. L-Valine + 2-Oxoglutarate <=> 3-Methyl-2-oxobutanoic acid + L-Glutamate (R01214, EC 2.6.1.42). Catalysed by branched-chain amino acid aminotransferase: ilvE (CFBS_2339).
(6) New starting compound: 2-Oxobutanoate => (S)-2-Aceto-2-hydroxybutanoate. Pyruvate + 2-Oxobutanoate <=> (S)-2-Aceto-2-hydroxybutanoate + CO2 (R08648, EC 2.2.1.6). Catalysed by acetolactate synthase I/II/III large subunit: ilvB1, ilvB2, ilvX; acetolactate synthase I/III small subunit: ilvN.
(7) (S)-2-Aceto-2-hydroxybutanoate <=> (R)-3-Hydroxy-3-methyl-2-oxopentanoate (R05069, EC 1.1.1.86). Catalysed by ketol-acid reductoisomerase: ilvC.
(8) (R)-3-Hydroxy-3-methyl-2-oxopentanoate => (R)-2,3-Dihydroxy-3-methylpentanoate. (R)-2,3-Dihydroxy-3-methylpentanoate + NADP+ <=> (R)-3-Hydroxy-3-methyl-2-oxopentanoate + NADPH + H+ (R05068, EC 1.1.1.86). Catalysed by ketol-acid reductoisomerase: ilvC.
(9) (R)-2,3-Dihydroxy-3-methylpentanoate => (S)-3-Methyl-2-oxopentanoic acid. (R)-2,3-Dihydroxy-3-methylpentanoate <=> (S)-3-Methyl-2-oxopentanoic acid + H2O (R05070, EC 4.2.1.9). Catalysed by dihydroxy-acid dehydratase: ilvD.
(10) (S)-3-Methyl-2-oxopentanoic acid <=> L-Isoleucine. L-Isoleucine + 2-Oxoglutarate <=> (S)-3-Methyl-2-oxopentanoic acid + L-Glutamate (R02199, EC 2.6.1.42). Catalysed by branched-chain amino acid aminotransferase: ilvE.

Reaction sequence 2:
(1) L-Aspartate => 4-Phospho-L-aspartate. ATP + L-Aspartate <=> ADP + 4-Phospho-L-aspartate (R00480, EC 2.7.2.4). Catalysed by aspartate kinase: ask (CFBS_3931).
(2) 4-Phospho-L-aspartate => L-Aspartate 4-semialdehyde. L-Aspartate 4-semialdehyde + Orthophosphate + NADP+ <=> 4-Phospho-L-aspartate + NADPH + H+ (R02291, EC 1.2.1.11). Catalysed by aspartate-semialdehyde dehydrogenase: asd (CFBS_3930).
(3) L-Aspartate 4-semialdehyde => (2S,4S)-4-Hydroxy-2,3,4,5-tetrahydrodipicolinate. L-Aspartate 4-semialdehyde + Pyruvate <=> (2S,4S)-4-Hydroxy-2,3,4,5-tetrahydrodipicolinate + H2O (R10147, EC 4.3.3.7). Catalysed by 4-hydroxy-tetrahydrodipicolinate synthase: dapA (CFBS_2906).
(4) (2S,4S)-4-Hydroxy-2,3,4,5-tetrahydrodipicolinate => 2,3,4,5-Tetrahydrodipicolinate. 2,3,4,5-Tetrahydrodipicolinate + NAD+ + H2O <=> (2S,4S)-4-Hydroxy-2,3,4,5-tetrahydrodipicolinate + NADH + H+ (R04198, EC 1.17.1.8). Catalysed by 4-hydroxy-tetrahydrodipicolinate reductase: dapB (CFBS_2930). Alternatively: 2,3,4,5-Tetrahydrodipicolinate + NADP+ + H2O <=> (2S,4S)-4-Hydroxy-2,3,4,5-tetrahydrodipicolinate + NADPH + H+ (R04199, EC 1.17.1.8). Catalysed by 4-hydroxy-tetrahydrodipicolinate reductase: dapB.
(5) 2,3,4,5-Tetrahydrodipicolinate => N-Succinyl-2-L-amino-6-oxoheptanedioate. Succinyl-CoA + 2,3,4,5-Tetrahydrodipicolinate + H2O <=> CoA + N-Succinyl-2-L-amino-6-oxoheptanedioate (R04365, EC 2.3.1.117). Catalysed by 2,3,4,5-tetrahydropyridine-2,6-dicarboxylate N-succinyltransferase: CFBS_1279.
(6) N-Succinyl-2-L-amino-6-oxoheptanedioate => N-Succinyl-LL-2,6-diaminoheptanedioate. N-Succinyl-LL-2,6-diaminoheptanedioate + 2-Oxoglutarate <=> N-Succinyl-2-L-amino-6-oxoheptanedioate + L-Glutamate (R04475, EC 2.6.1.17). Catalysed by acetylornithine/N-succinyldiaminopimelate aminotransferase: argD (CFBS_1746); N-succinyldiaminopimelate aminotransferase: CFBS_0901.
(7) N-Succinyl-LL-2,6-diaminoheptanedioate => LL-2,6-Diaminoheptanedioate. N-Succinyl-LL-2,6-diaminoheptanedioate + H2O <=> Succinate + LL-2,6-Diaminoheptanedioate (R02734, EC 3.5.1.18). Catalysed by succinyl-diaminopimelate desuccinylase: dapE (CFBS_1280).
(8) LL-2,6-Diaminoheptanedioate <=> meso-2,6-Diaminoheptanedioate (R02735, EC 5.1.1.7). Catalysed by diaminopimelate epimerase: dapF (CFBS_2878).
(9) meso-2,6-Diaminoheptanedioate => L-Lysine. meso-2,6-Diaminoheptanedioate <=> L-Lysine + CO2 (R00451, EC 4.1.1.20). Catalysed by diaminopimelate decarboxylase: lysA (CFBS_1375).

Reaction sequence 3 (genes listed for only part of it):
(1) L-Aspartate => 4-Phospho-L-aspartate. Reaction R00480 (ask), as in step 1 of reaction sequence 2.
(2) 4-Phospho-L-aspartate => L-Aspartate 4-semialdehyde. Reaction R02291 (asd), as in step 2 of reaction sequence 2.
(3) L-Aspartate 4-semialdehyde => L-Homoserine. L-Homoserine + NAD+ <=> L-Aspartate 4-semialdehyde + NADH + H+ (R01773, EC 1.1.1.3). Catalysed by homoserine dehydrogenase: thrA (CFBS_1376). Alternatively: L-Homoserine + NADP+ <=> L-Aspartate 4-semialdehyde + NADPH + H+ (R01775, EC 1.1.1.3). Catalysed by homoserine dehydrogenase: thrA.
(4) L-Homoserine => O-Succinyl-L-homoserine. Succinyl-CoA + L-Homoserine <=> CoA + O-Succinyl-L-homoserine (R01777, EC 2.3.1.46). Catalysed by homoserine O-acetyltransferase/O-succinyltransferase: metX (CFBS_3540).
(5) O-Succinyl-L-homoserine => L-Cystathionine. O-Succinyl-L-homoserine + L-Cysteine <=> L-Cystathionine + Succinate (R03260, EC 2.5.1.48). Catalysed by cystathionine gamma-synthase: metB (CFBS_1141).
(6) From the product of step 3: L-Homoserine => O-Phospho-L-homoserine. ATP + L-Homoserine <=> ADP + O-Phospho-L-homoserine (R01771, EC 2.7.1.39). Catalysed by homoserine kinase: thrB (CFBS_1378).
(7) O-Phospho-L-homoserine => L-Cystathionine. Reaction R13363. No gene is listed for this step.
(8) L-Cystathionine => L-Homocysteine. L-Cystathionine + H2O <=> L-Homocysteine + Ammonia + Pyruvate (R01286, EC 4.4.1.13). Catalysed by cysteine-S-conjugate beta-lyase: CFBS_0080, CFBS_2423.
(9) L-Homocysteine => L-Methionine. 5-Methyltetrahydrofolate + L-Homocysteine <=> Tetrahydrofolate + L-Methionine (R00946, EC 2.1.1.13). Catalysed by 5-methyltetrahydrofolate--homocysteine methyltransferase: metH (CFBS_2250). Alternatively: 5-Methyltetrahydropteroyltri-L-glutamate + L-Homocysteine <=> Tetrahydropteroyltri-L-glutamate + L-Methionine (R04405, EC 2.1.1.14). Catalysed by 5-methyltetrahydropteroyltriglutamate--homocysteine methyltransferase: CFBS_1202.

Reaction sequence 4:
(1) 5-Phospho-alpha-D-ribose 1-diphosphate => 1-(5-Phospho-D-ribosyl)-ATP. 1-(5-Phospho-D-ribosyl)-ATP + Diphosphate <=> ATP + 5-Phospho-alpha-D-ribose 1-diphosphate (R01071, EC 2.4.2.17). Catalysed by ATP phosphoribosyltransferase: hisG (CFBS_2246).
(2) 1-(5-Phospho-D-ribosyl)-ATP => Phosphoribosyl-AMP. 1-(5-Phospho-D-ribosyl)-ATP + H2O <=> Phosphoribosyl-AMP + Diphosphate (R04035, EC 3.6.1.31). Catalysed by phosphoribosyl-ATP pyrophosphohydrolase: hisE (CFBS_2247).
(3) Phosphoribosyl-AMP => 5-(5-Phospho-D-ribosylaminoformimino)-1-(5-phosphoribosyl)-imidazole-4-carboxamide. Phosphoribosyl-AMP + H2O <=> 5-(5-Phospho-D-ribosylaminoformimino)-1-(5-phosphoribosyl)-imidazole-4-carboxamide (R04037, EC 3.5.4.19). Catalysed by phosphoribosyl-AMP cyclohydrolase: hisI (CFBS_1694).
(4) 5-(5-Phospho-D-ribosylaminoformimino)-1-(5-phosphoribosyl)-imidazole-4-carboxamide <=> N-(5'-Phospho-D-1'-ribulosylformimino)-5-amino-1-(5''-phospho-D-ribosyl)-4-imidazolecarboxamide (R04640, EC 5.3.1.16). Catalysed by phosphoribosyl isomerase A: hisA (CFBS_1691).
(5) N-(5'-Phospho-D-1'-ribulosylformimino)-5-amino-1-(5''-phospho-D-ribosyl)-4-imidazolecarboxamide => D-erythro-1-(Imidazol-4-yl)glycerol 3-phosphate. N-(5'-Phospho-D-1'-ribulosylformimino)-5-amino-1-(5''-phospho-D-ribosyl)-4-imidazolecarboxamide + L-Glutamine <=> D-erythro-1-(Imidazol-4-yl)glycerol 3-phosphate + 1-(5'-Phosphoribosyl)-5-amino-4-imidazolecarboxamide + L-Glutamate (R04558, EC 4.3.2.10). Catalysed by imidazole glycerol-phosphate synthase subunit HisF: hisF (CFBS_1693); imidazole glycerol-phosphate synthase subunit HisH: hisH (CFBS_1690).
(6) D-erythro-1-(Imidazol-4-yl)glycerol 3-phosphate => 3-(Imidazol-4-yl)-2-oxopropyl phosphate. D-erythro-1-(Imidazol-4-yl)glycerol 3-phosphate <=> 3-(Imidazol-4-yl)-2-oxopropyl phosphate + H2O (R03457, EC 4.2.1.19). Catalysed by imidazoleglycerol-phosphate dehydratase: hisB (CFBS_1689).
(7) 3-(Imidazol-4-yl)-2-oxopropyl phosphate => L-Histidinol phosphate. L-Histidinol phosphate + 2-Oxoglutarate <=> 3-(Imidazol-4-yl)-2-oxopropyl phosphate + L-Glutamate (R03243, EC 2.6.1.9). Catalysed by histidinol-phosphate aminotransferase: hisC1 (CFBS_1688), cobC (CFBS_2362), hisC2 (CFBS_4000).
(8) L-Histidinol phosphate => L-Histidinol. L-Histidinol phosphate + H2O <=> L-Histidinol + Orthophosphate (R03013, EC 3.1.3.15). Catalysed by histidinol-phosphatase: CFBS_3314.
(9) L-Histidinol => L-Histidinal. L-Histidinol + NAD+ <=> L-Histidinal + NADH + H+ (R03012, EC 1.1.1.23). Catalysed by histidinol dehydrogenase: hisD (CFBS_1687).
(10) L-Histidinal => L-Histidine. L-Histidinal + H2O + NAD+ <=> L-Histidine + NADH + H+ (R01163, EC 1.1.1.23). Catalysed by histidinol dehydrogenase: hisD.

Reaction sequence 5:
(1) Glycerone phosphate <=> D-Glyceraldehyde 3-phosphate. D-Glyceraldehyde 3-phosphate <=> Glycerone phosphate (R01015, EC 5.3.1.1). Catalysed by triosephosphate isomerase (TIM): tpiA (CFBS_1528).
(2) D-Glyceraldehyde 3-phosphate <=> 3-Phospho-D-glyceroyl phosphate. D-Glyceraldehyde 3-phosphate + Orthophosphate + NAD+ <=> 3-Phospho-D-glyceroyl phosphate + NADH + H+ (R01061, EC 1.2.1.12). Catalysed by glyceraldehyde 3-phosphate dehydrogenase (phosphorylating): gap (CFBS_1526).
(3) 3-Phospho-D-glyceroyl phosphate <=> 3-Phospho-D-glycerate. ATP + 3-Phospho-D-glycerate <=> ADP + 3-Phospho-D-glyceroyl phosphate (R01512, EC 2.7.2.3). Catalysed by phosphoglycerate kinase: pgk (CFBS_1527).
(4) 3-Phospho-D-glycerate <=> 2-Phospho-D-glycerate. 2-Phospho-D-glycerate <=> 3-Phospho-D-glycerate (R01518, EC 5.4.2.11). Catalysed by 2,3-bisphosphoglycerate-dependent phosphoglycerate mutase: gpm1 (CFBS_0509).
(5) 2-Phospho-D-glycerate <=> Phosphoenolpyruvate. 2-Phospho-D-glycerate <=> Phosphoenolpyruvate + H2O (R00658, EC 4.2.1.11). Catalysed by enolase 1/2/3: CFBS_1077.
(6) Phosphoenolpyruvate => Pyruvate. ATP + Pyruvate <=> ADP + Phosphoenolpyruvate (R00200, EC 2.7.1.40). Catalysed by pyruvate kinase: pykA (CFBS_1706).

Reaction sequence 6:
(1) L-Glutamate => N-Acetyl-L-glutamate. Acetyl-CoA + L-Glutamate <=> CoA + N-Acetyl-L-glutamate (R00259, EC 2.3.1.1). Catalysed by amino-acid N-acetyltransferase: CFBS_2900; glutamate N-acetyltransferase / amino-acid N-acetyltransferase: argJ (CFBS_1744); N-acetylglutamate synthase: CFBS_0445.
(2) N-Acetyl-L-glutamate => N-Acetyl-L-glutamate 5-phosphate. ATP + N-Acetyl-L-glutamate <=> ADP + N-Acetyl-L-glutamate 5-phosphate (R02649, EC 2.7.2.8). Catalysed by acetylglutamate kinase: argB (CFBS_1745).
(3) N-Acetyl-L-glutamate 5-phosphate => N-Acetyl-L-glutamate 5-semialdehyde. N-Acetyl-L-glutamate 5-semialdehyde + Orthophosphate + NADP+ <=> N-Acetyl-L-glutamate 5-phosphate + NADPH + H+ (R03443, EC 1.2.1.38). Catalysed by N-acetyl-gamma-glutamyl-phosphate reductase: argC (CFBS_1743).
(4) N-Acetyl-L-glutamate 5-semialdehyde => N-Acetylornithine. N-Acetylornithine + 2-Oxoglutarate <=> N-Acetyl-L-glutamate 5-semialdehyde + L-Glutamate (R02283, EC 2.6.1.11). Catalysed by acetylornithine/N-succinyldiaminopimelate aminotransferase: argD.
(5) N-Acetylornithine => L-Ornithine. N-Acetylornithine + L-Glutamate <=> L-Ornithine + N-Acetyl-L-glutamate (R02282, EC 2.3.1.35). Catalysed by glutamate N-acetyltransferase / amino-acid N-acetyltransferase: argJ.

Reaction sequence 7:
(1) D-Fructose 6-phosphate + D-Glyceraldehyde 3-phosphate <=> D-Erythrose 4-phosphate + D-Xylulose 5-phosphate (R01067, EC 2.2.1.1). Catalysed by transketolase: tkt (CFBS_1543).
(2) D-Erythrose 4-phosphate + D-Fructose 6-phosphate <=> Sedoheptulose 7-phosphate + D-Glyceraldehyde 3-phosphate. Sedoheptulose 7-phosphate + D-Glyceraldehyde 3-phosphate <=> D-Erythrose 4-phosphate + D-Fructose 6-phosphate (R08575, EC 2.2.1.2). Catalysed by transaldolase: tal (CFBS_1542).
(3) Sedoheptulose 7-phosphate + D-Glyceraldehyde 3-phosphate <=> D-Ribose 5-phosphate + D-Xylulose 5-phosphate (R01641, EC 2.2.1.1). Catalysed by transketolase: tkt.
(4) D-Xylulose 5-phosphate <=> D-Ribulose 5-phosphate. D-Ribulose 5-phosphate <=> D-Xylulose 5-phosphate (R01529, EC 5.1.3.1). Catalysed by ribulose-phosphate 3-epimerase: rpe (CFBS_1499).
(5) D-Ribulose 5-phosphate <=> D-Ribose 5-phosphate. D-Ribose 5-phosphate <=> D-Ribulose 5-phosphate (R01056, EC 5.3.1.6). Catalysed by ribose 5-phosphate isomerase B: CFBS_2611.

Reaction sequence 8:
(1) 3-Phospho-D-glycerate <=> 3-Phosphonooxypyruvate. 3-Phospho-D-glycerate + NAD+ <=> 3-Phosphonooxypyruvate + NADH + H+ (R01513, EC 1.1.1.95). Catalysed by D-3-phosphoglycerate dehydrogenase / 2-oxoglutarate reductase: serA2 (CFBS_0764), serA1 (CFBS_3159).
(2) 3-Phosphonooxypyruvate <=> O-Phospho-L-serine. O-Phospho-L-serine + 2-Oxoglutarate <=> 3-Phosphonooxypyruvate + L-Glutamate (R04173, EC 2.6.1.52). Catalysed by phosphoserine aminotransferase: serC (CFBS_0927).
(3) O-Phospho-L-serine => L-Serine. O-Phospho-L-serine + H2O <=> L-Serine + Orthophosphate (R00582, EC 3.1.3.3). Catalysed by phosphoserine phosphatase: serB2 (CFBS_3210).

Reaction sequence 9:
(1) Oxaloacetate + Acetyl-CoA => Citrate. Citrate + CoA <=> Acetyl-CoA + H2O + Oxaloacetate (R00351, EC 2.3.3.1, 2.3.3.5). Catalysed by citrate synthase: citA (CFBS_0935), gltA2 (CFBS_0942), gltA1 (CFBS_1200).
(2) Citrate => Isocitrate. Citrate <=> cis-Aconitate + H2O (R01325, EC 4.2.1.3). Catalysed by aconitate hydratase: acn (CFBS_1572). Then: Isocitrate <=> cis-Aconitate + H2O (R01900, EC 4.2.1.3). Catalysed by aconitate hydratase: acn. Alternatively: Citrate <=> Isocitrate (R01324, EC 4.2.1.3). Catalysed by aconitate hydratase: acn.
(3) Isocitrate => 2-Oxoglutarate. Isocitrate + NADP+ <=> Oxalosuccinate + NADPH + H+ (R01899, EC 1.1.1.42). Catalysed by isocitrate dehydrogenase: icd1 (CFBS_0073), icd2 (CFBS_3537). Then: Oxalosuccinate <=> 2-Oxoglutarate + CO2 (R00268, EC 1.1.1.42). Catalysed by isocitrate dehydrogenase: icd1, icd2. Alternatively: Isocitrate + NADP+ <=> 2-Oxoglutarate + CO2 + NADPH + H+ (R00267, EC 1.1.1.42). Catalysed by isocitrate dehydrogenase: icd1, icd2.

Reaction sequence 10:
(1) L-Glutamate => L-Glutamyl 5-phosphate. ATP + L-Glutamate <=> ADP + L-Glutamyl 5-phosphate (R00239, EC 2.7.2.11). Catalysed by glutamate 5-kinase: proB (CFBS_2586).
(2) L-Glutamyl 5-phosphate => L-Glutamate 5-semialdehyde. L-Glutamate 5-semialdehyde + Orthophosphate + NADP+ <=> L-Glutamyl 5-phosphate + NADPH + H+ (R03313, EC 1.2.1.41). Catalysed by glutamate-5-semialdehyde dehydrogenase: proA (CFBS_2571).
(3) L-Glutamate 5-semialdehyde => (S)-1-Pyrroline-5-carboxylate. L-Glutamate 5-semialdehyde <=> (S)-1-Pyrroline-5-carboxylate + H2O (R03314). Non-enzymatic.
(4) (S)-1-Pyrroline-5-carboxylate => L-Proline. L-Proline + NADP+ <=> (S)-1-Pyrroline-5-carboxylate + NADPH + H+ (R01251, EC 1.5.1.2). Catalysed by pyrroline-5-carboxylate reductase: proC (CFBS_0521).

Reaction sequence 11:
(1) Carbamoyl phosphate + L-Ornithine => L-Citrulline. Carbamoyl phosphate + L-Ornithine <=> Orthophosphate + L-Citrulline (R01398, EC 2.1.3.3). Catalysed by ornithine carbamoyltransferase: argF (CFBS_1747).
(2) L-Citrulline + L-Aspartate => N-(L-Arginino)succinate. ATP + L-Citrulline + L-Aspartate <=> AMP + Diphosphate + N-(L-Arginino)succinate (R01954, EC 6.3.4.5). Catalysed by argininosuccinate synthase: argG (CFBS_1749).
(3) N-(L-Arginino)succinate => L-Arginine + Fumarate. N-(L-Arginino)succinate <=> Fumarate + L-Arginine (R01086, EC 4.3.2.1). Catalysed by argininosuccinate lyase: argH (CFBS_1750).

Reaction sequence 12:
(1) L-Serine => O-Acetyl-L-serine. L-Serine + Acetyl-CoA <=> O-Acetyl-L-serine + CoA (R00586, EC 2.3.1.30). Catalysed by serine O-acetyltransferase: cysE (CFBS_2472).
(2) O-Acetyl-L-serine + Hydrogen sulfide => L-Cysteine. O-Acetyl-L-serine + Hydrogen sulfide <=> L-Cysteine + Acetate (R00897, EC 2.5.1.47). Catalysed by cysteine synthase: cysK1 (CFBS_2471), CFBS_3905.

Reaction sequence 13 (genes listed for only part of it):
(1) Phosphoenolpyruvate + D-Erythrose 4-phosphate => 2-Dehydro-3-deoxy-D-arabino-heptonate 7-phosphate. Phosphoenolpyruvate + D-Erythrose 4-phosphate + H2O <=> 2-Dehydro-3-deoxy-D-arabino-heptonate 7-phosphate + Orthophosphate (R01826, EC 2.5.1.54). Catalysed by 3-deoxy-7-phosphoheptulonate synthase: aroG (CFBS_2305).
(2) 2-Dehydro-3-deoxy-D-arabino-heptonate 7-phosphate => 3-Dehydroquinate. 2-Dehydro-3-deoxy-D-arabino-heptonate 7-phosphate <=> 3-Dehydroquinate + Orthophosphate (R03083, EC 4.2.3.4). Catalysed by 3-dehydroquinate synthase: aroB (CFBS_2689).
(3) 3-Dehydroquinate => 3-Dehydroshikimate. 3-Dehydroquinate <=> 3-Dehydroshikimate + H2O (R03084, EC 4.2.1.10). Catalysed by 3-dehydroquinate dehydratase II: aroD (CFBS_2688).
(4) 3-Dehydroshikimate => Shikimate. Reaction R02413. No gene is listed for this step.
(5) Shikimate => Shikimate 3-phosphate. ATP + Shikimate <=> ADP + Shikimate 3-phosphate (R02412, EC 2.7.1.71). Catalysed by shikimate kinase: aroK (CFBS_2690).
(6) Shikimate 3-phosphate => 5-O-(1-Carboxyvinyl)-3-phosphoshikimate. Phosphoenolpyruvate + Shikimate 3-phosphate <=> Orthophosphate + 5-O-(1-Carboxyvinyl)-3-phosphoshikimate (R03460, EC 2.5.1.19). Catalysed by 3-phosphoshikimate 1-carboxyvinyltransferase: aroA (CFBS_3417).
(7) 5-O-(1-Carboxyvinyl)-3-phosphoshikimate => Chorismate. 5-O-(1-Carboxyvinyl)-3-phosphoshikimate <=> Chorismate + Orthophosphate (R01714, EC 4.2.3.5). Catalysed by chorismate synthase: aroF (CFBS_2691).

Reaction sequence 14:
(1) Chorismate => Anthranilate. Chorismate + Ammonia <=> Anthranilate + Pyruvate + H2O (R00985, EC 4.1.3.27). Catalysed by anthranilate synthase component I: trpE (CFBS_1697). Alternatively: Chorismate + L-Glutamine <=> Anthranilate + Pyruvate + L-Glutamate (R00986, EC 4.1.3.27). Catalysed by anthranilate synthase component I: trpE.
(2) Anthranilate => N-(5-Phospho-D-ribosyl)anthranilate. N-(5-Phospho-D-ribosyl)anthranilate + Diphosphate <=> Anthranilate + 5-Phospho-alpha-D-ribose 1-diphosphate (R01073, EC 2.4.2.18). Catalysed by anthranilate phosphoribosyltransferase: trpD (CFBS_2321).
(3) N-(5-Phospho-D-ribosyl)anthranilate <=> 1-(2-Carboxyphenylamino)-1-deoxy-D-ribulose 5-phosphate (R03509, EC 5.3.1.24). Catalysed by phosphoribosyl isomerase A: hisA.
(4) 1-(2-Carboxyphenylamino)-1-deoxy-D-ribulose 5-phosphate => Indoleglycerol phosphate. 1-(2-Carboxyphenylamino)-1-deoxy-D-ribulose 5-phosphate <=> Indoleglycerol phosphate + CO2 + H2O (R03508, EC 4.1.1.48). Catalysed by indole-3-glycerol phosphate synthase: trpC (CFBS_1699).
(5) Indoleglycerol phosphate => L-Tryptophan. L-Serine + Indoleglycerol phosphate <=> L-Tryptophan + D-Glyceraldehyde 3-phosphate + H2O (R02722, EC 4.2.1.20). Catalysed by tryptophan synthase alpha chain: trpA (CFBS_1701); tryptophan synthase beta chain: trpB (CFBS_1700).

Reaction sequence 15:
(1) Chorismate <=> Prephenate (R01715, EC 5.4.99.5). Catalysed by chorismate mutase: CFBS_0998, CFBS_1977.
(2) Prephenate => Phenylpyruvate. Prephenate <=> Phenylpyruvate + H2O + CO2 (R01373, EC 4.2.1.51). Catalysed by prephenate dehydratase: pheA (CFBS_4068).
(3) Phenylpyruvate => L-Phenylalanine. L-Phenylalanine + 2-Oxoglutarate <=> Phenylpyruvate + L-Glutamate (R00694, EC 2.6.1.9). Catalysed by histidinol-phosphate aminotransferase: hisC1, cobC, hisC2.

Reaction sequence 16:
(1) Chorismate => Prephenate. Reaction R01715 (CFBS_0998, CFBS_1977), as in step 1 of reaction sequence 15.
(2) Prephenate => 3-(4-Hydroxyphenyl)pyruvate. Prephenate + NAD+ <=> 3-(4-Hydroxyphenyl)pyruvate + CO2 + NADH + H+ (R01728, EC 1.3.1.12). Catalysed by prephenate dehydrogenase: tyrA (CFBS_3980).
(3) 3-(4-Hydroxyphenyl)pyruvate => L-Tyrosine. L-Tyrosine + 2-Oxoglutarate <=> 3-(4-Hydroxyphenyl)pyruvate + L-Glutamate (R00734, EC 2.6.1.9). Catalysed by histidinol-phosphate aminotransferase: hisC1, cobC, hisC2.

Reaction sequence 17 (genes listed for only part of it):
(1) Pyruvate => (R)-2-Methylmalate. Reaction R07399. No gene is listed for this step.
(2) (R)-2-Methylmalate => 2-Methylmaleate. (R)-2-Methylmalate <=> 2-Methylmaleate + H2O (R03896, EC 4.2.1.35). Catalysed by 3-isopropylmalate/(R)-2-methylmalate dehydratase large subunit: leuC (CFBS_3151); 3-isopropylmalate/(R)-2-methylmalate dehydratase small subunit: leuD (CFBS_3150).
(3) 2-Methylmaleate => D-erythro-3-Methylmalate. 2-Methylmaleate + H2O <=> D-erythro-3-Methylmalate (R03898, EC 4.2.1.35). Catalysed by 3-isopropylmalate/(R)-2-methylmalate dehydratase large subunit: leuC; 3-isopropylmalate/(R)-2-methylmalate dehydratase small subunit: leuD.
(4) D-erythro-3-Methylmalate => 2-Oxobutanoate. 2-Oxobutanoate + CO2 + NADH + H+ <=> D-erythro-3-Methylmalate + NAD+ (R00994, EC 1.1.1.85). Catalysed by 3-isopropylmalate dehydrogenase: leuB (CFBS_3158).

Reaction sequence 18 (genes listed for only part of it):
(1) D-Ribulose 5-phosphate + Formaldehyde <=> D-arabino-Hex-3-ulose 6-phosphate. Reaction R05338. No gene is listed for this step.
(2) D-arabino-Hex-3-ulose 6-phosphate <=> D-Fructose 6-phosphate. Reaction R05339. No gene is listed for this step.
(3) D-Fructose 6-phosphate <=> D-Fructose 1,6-bisphosphate. ATP + D-Fructose 6-phosphate <=> ADP + D-Fructose 1,6-bisphosphate (R00756, EC 2.7.1.11). Catalysed by 6-phosphofructokinase 2: pfkB (CFBS_2149); ATP-dependent phosphofructokinase / diphosphate-dependent phosphofructokinase: pfkA (CFBS_3175).
(4) D-Fructose 1,6-bisphosphate <=> D-Glyceraldehyde 3-phosphate. D-Fructose 1,6-bisphosphate <=> Glycerone phosphate + D-Glyceraldehyde 3-phosphate (R01068, EC 4.1.2.13). Catalysed by fructose-bisphosphate aldolase, class II: fba (CFBS_0379).

Further reactions:
L-Threonine => 2-Oxobutanoate. L-Threonine <=> 2-Oxobutanoate + Ammonia (R00996, EC 4.3.1.19). Catalysed by threonine dehydratase: ilvA (CFBS_1662).
L-Methionine => S-Adenosyl-L-methionine. Orthophosphate + Diphosphate + S-Adenosyl-L-methionine <=> ATP + L-Methionine + H2O (R00177, EC 2.5.1.6). Catalysed by S-adenosylmethionine synthetase: metK (CFBS_1483).
S-Adenosyl-L-homocysteine => S-Ribosyl-L-homocysteine. S-Adenosyl-L-homocysteine + H2O <=> S-Ribosyl-L-homocysteine + Adenine (R00194, EC 3.2.2.9). Catalysed by adenosylhomocysteine nucleosidase: CFBS_0097.
O-Phospho-L-homoserine => L-Threonine. O-Phospho-L-homoserine + H2O <=> L-Threonine + Orthophosphate (R01466, EC 4.2.3.1). Catalysed by threonine synthase: thrC (CFBS_1377).
L-Arogenate => L-Phenylalanine. L-Arogenate <=> L-Phenylalanine + H2O + CO2 (R00691, EC 4.2.1.51). Catalysed by prephenate dehydratase: pheA.
L-Serine + L-Homocysteine => L-Cystathionine. L-Serine + L-Homocysteine <=> L-Cystathionine + H2O (R01290, EC 4.2.1.22). Catalysed by cystathionine beta-synthase: cbs (CFBS_1139).
D-Ribose 5-phosphate => 5-Phospho-alpha-D-ribose 1-diphosphate. ATP + D-Ribose 5-phosphate <=> AMP + 5-Phospho-alpha-D-ribose 1-diphosphate (R01049, EC 2.7.6.1). Catalysed by ribose-phosphate pyrophosphokinase: prsA (CFBS_1071).
Pyruvate => Oxaloacetate. ATP + Pyruvate + HCO3- <=> ADP + Orthophosphate + Oxaloacetate (R00344, EC 6.4.1.1). Catalysed by pyruvate carboxylase: pca (CFBS_3129).
3-Methyl-2-oxobutanoic acid => alpha-Isopropylmalate. alpha-Isopropylmalate + CoA <=> Acetyl-CoA + 3-Methyl-2-oxobutanoic acid + H2O (R01213, EC 2.3.3.13). Catalysed by 2-isopropylmalate synthase: leuA (CFBS_3932).
alpha-Isopropylmalate => (2R,3S)-3-Isopropylmalate. (2R,3S)-3-Isopropylmalate <=> alpha-Isopropylmalate (R10170, EC 4.2.1.33). Catalysed by 3-isopropylmalate/(R)-2-methylmalate dehydratase large subunit: leuC; 3-isopropylmalate/(R)-2-methylmalate dehydratase small subunit: leuD.
(2R,3S)-3-Isopropylmalate => 4-Methyl-2-oxopentanoate. (2R,3S)-3-Isopropylmalate + NAD+ <=> 4-Methyl-2-oxopentanoate + CO2 + NADH + H+ (R10052, EC 1.1.1.85). Catalysed by 3-isopropylmalate dehydrogenase: leuB.
L-Aspartate => L-Asparagine. ATP + L-Aspartate + L-Glutamine + H2O <=> AMP + Diphosphate + L-Asparagine + L-Glutamate (R00578, EC 6.3.5.4). Catalysed by asparagine synthase (glutamine-hydrolysing): asnB (CFBS_2330).
L-Glutamate => L-Glutamine. ATP + L-Glutamate + Ammonia <=> ADP + Orthophosphate + L-Glutamine (R00253, EC 6.3.1.2). Catalysed by glutamine synthetase: glnA3 (CFBS_1970), glnA1 (CFBS_2350), glnA2 (CFBS_2352), glnA4 (CFBS_3017).
L-Glutamine => L-Glutamate. 2 L-Glutamate + NADP+ <=> L-Glutamine + 2-Oxoglutarate + NADPH + H+ (R00114, EC 1.4.1.13). Catalysed by glutamate synthase (NADPH) large chain: gltB (CFBS_4092); glutamate synthase (NADPH) small chain: gltD (CFBS_4091).
Glycine <=> L-Serine. 5,10-Methylenetetrahydrofolate + Glycine + H2O <=> Tetrahydrofolate + L-Serine (R00945, EC 2.1.2.1). Catalysed by glycine hydroxymethyltransferase: glyA2 (CFBS_0077), glyA (CFBS_1160).
L-Serine => Pyruvate. L-Serine <=> Pyruvate + Ammonia (R00220, EC 4.3.1.17, 4.3.1.19). Catalysed by L-serine dehydratase: sdaA (CFBS_0076); threonine dehydratase: ilvA.
2-Oxoglutarate <=> L-Glutamate. L-Alanine + 2-Oxoglutarate <=> Pyruvate + L-Glutamate (R00258, EC 2.6.1.2). Catalysed by alanine-synthesizing transaminase: aspC (CFBS_0353).
(S)-1-Pyrroline-5-carboxylate => L-Proline. L-Proline + NAD+ <=> (S)-1-Pyrroline-5-carboxylate + NADH + H+ (R01248, EC 1.5.1.2). Catalysed by pyrroline-5-carboxylate reductase: proC.
O-Phospho-L-serine => L-Cysteine. O-Phospho-L-serine + Hydrogen sulfide <=> L-Cysteine + Orthophosphate (R07274, EC 2.5.1.47). Catalysed by cysteine synthase: cysK1, CFBS_3905.
L-Histidinol => L-Histidine. L-Histidinol + 2 NAD+ + H2O <=> L-Histidine + 2 NADH + 2 H+ (R01158, EC 1.1.1.23). Catalysed by histidinol dehydrogenase: hisD.
L-Leucine <=> 4-Methyl-2-oxopentanoate. L-Leucine + 2-Oxoglutarate <=> 4-Methyl-2-oxopentanoate + L-Glutamate (R01090, EC 2.6.1.42). Catalysed by branched-chain amino acid aminotransferase: ilvE.

This pathway is Biosynthesis of amino acids - Mycobacterium tuberculosis CCDC5079.
KEGG pathway mtur01230
Class: Pathway map

Modules complete in this genome:
Valine/isoleucine biosynthesis, pyruvate => valine / 2-oxobutanoate => isoleucine (M00019)
Serine biosynthesis, glycerate-3P => serine (M00020)
Cysteine biosynthesis, serine => cysteine (M00021)
Histidine biosynthesis, PRPP => histidine (M00026)
Ornithine biosynthesis, glutamate => ornithine (M00028)
Citrate cycle, first carbon oxidation, oxaloacetate => 2-oxoglutarate (M00010)
Glycolysis, core module involving three-carbon compounds (M00002)
PRPP biosynthesis, ribose-5P => PRPP (M00005)
Pentose phosphate pathway, non-oxidative phase, fructose-6P => ribose-5P (M00007)
Proline biosynthesis, glutamate => proline (M00015)
Lysine biosynthesis, succinyl-DAP pathway, aspartate => lysine (M00016)
Methionine biosynthesis, aspartate => homoserine => methionine (M00017)
Threonine biosynthesis, aspartate => homoserine => threonine (M00018)
Isoleucine biosynthesis, threonine => 2-oxobutanoate => isoleucine (M00570)
Leucine biosynthesis, 2-oxoisovalerate => 2-oxoisocaproate (M00432)
Arginine biosynthesis, ornithine => arginine (M00844)
